Ectoine Biosynthesis in Streptomyces coelicolor A3(2)
Subsystem of Sco4_ver4 (Streptomyces_coelicolor-GEM), a genome-scale metabolic model of Streptomyces coelicolor A3(2). It holds 4 reactions and 6 genes.

reaction | equation | compartment | EC | gene rule | PMID
DABAACT: L-2,4-diaminobutyrate acetyltransferase | Acetyl-CoA + L-2,4-Diaminobutanoate => CoA + N4-acetyl-L-2.4-diaminobutanoate | cytoplasm | 2.3.1.178 | x(245) | -
ECTS: L-ectoine synthase | N4-acetyl-L-2.4-diaminobutanoate => H+ + H2O + L-ectoine | cytoplasm | 4.2.1.108 | x(247) | -
ECTH: Ectoine hydroxylase | H+ + O2 + NADH + L-ectoine => H2O + NAD+ + 5-hydroxyectoine | cytoplasm | - | x(248) | -
DABAAT: DABA aminotransferase | H+ + 2-Oxoglutarate + L-2,4-Diaminobutanoate <=> L-Glutamate + L-Aspartate 4-semialdehyde | cytoplasm | 2.6.1.76 | x(246) or or or x(934) | -

Genes: x, 245, 246, 934, 248, 247